Pathway: Propanoate metabolism - Chlamydia trachomatis IU824
KEGG pathway ctri00640
Organism: Chlamydia trachomatis IU824 (Prokaryotes > Bacteria > Chlamydiota > Chlamydia)
The steps and any description are KEGG's general ones. This genome's genes are matched to them by orthology.
Class: Metabolism > Carbohydrate metabolism

Reactions:
  Thiamin diphosphate + 2-Oxobutanoate => 2-(alpha-Hydroxypropyl)thiamine diphosphate. 2-Oxobutanoate + Thiamin diphosphate <=> 2-(alpha-Hydroxypropyl)thiamine diphosphate + CO2 (R10996, EC 1.2.4.4). Catalysed by 2-oxoisovalerate dehydrogenase E1 component: BN197_3431.
  2-(alpha-Hydroxypropyl)thiamine diphosphate + Enzyme N6-(lipoyl)lysine <=> Enzyme N6-(S-propyldihydrolipoyl)lysine + Thiamin diphosphate (R10997, EC 1.2.4.4). Catalysed by 2-oxoisovalerate dehydrogenase E1 component: BN197_3431.
  Enzyme N6-(dihydrolipoyl)lysine => Enzyme N6-(lipoyl)lysine. Enzyme N6-(dihydrolipoyl)lysine + NAD+ <=> Enzyme N6-(lipoyl)lysine + NADH + H+ (R07618, EC 1.8.1.4). Catalysed by dihydrolipoyl dehydrogenase: lpdA (BN197_5651).
  Acetyl-CoA => Malonyl-CoA. ATP + Acetyl-CoA + HCO3- <=> ADP + Orthophosphate + Malonyl-CoA (R00742, EC 6.4.1.2). Catalysed by acetyl-CoA carboxylase, biotin carboxylase subunit: accC (BN197_1251); acetyl-CoA carboxylase carboxyl transferase subunit alpha: accA (BN197_2651); acetyl-CoA carboxylase carboxyl transferase subunit beta: accD (BN197_2931); acetyl-CoA carboxylase biotin carboxyl carrier protein: accB (BN197_1241).
  Succinate <=> Succinyl-CoA. ATP + Succinate + CoA <=> ADP + Orthophosphate + Succinyl-CoA (R00405, EC 6.2.1.5). Catalysed by succinyl-CoA synthetase alpha subunit: sucD (BN197_8351); succinyl-CoA synthetase beta subunit: sucC (BN197_8341).
